Cardiolipin Biosynthesis CL(16:1(9Z)/18:1(9Z)/18:1(9Z)/18:1(9Z)) (SMP0069155, PW070168)

Organism: Mus musculus
Category: Metabolic

Reactions and transport
1. NADH + Dihydroxyacetone phosphate + Hydrogen Ion => NAD + Glycerol 3-phosphate; enzyme: Glycerol-3-phosphate dehydrogenase [NAD(+)], cytoplasmic (Gpd1)
2. Palmitoleyl-CoA + Glycerol 3-phosphate => Coenzyme A + LPA(16:1(9Z)/0:0); enzyme: Glycerol-3-phosphate acyltransferase 1, mitochondrial (Gpam)
3. LPA(16:1(9Z)/0:0) + Oleoyl-CoA => PA(16:1(9Z)/18:1(9Z)) + Coenzyme A; enzyme: 1-acyl-sn-glycerol-3-phosphate acyltransferase epsilon (Agpat5)
4. Transport: PA(16:1(9Z)/18:1(9Z)) [Mitochondrial Outer Membrane] => PA(16:1(9Z)/18:1(9Z)) [Mitochondrial Inner Membrane]
5. PA(16:1(9Z)/18:1(9Z)) + Cytidine triphosphate => Pyrophosphate + CDP-DG(16:1(9Z)/18:1(9Z)); enzyme: Phosphatidate cytidylyltransferase 2 (Cds2); EC 2.7.7.41
6. Glycerol 3-phosphate + CDP-DG(16:1(9Z)/18:1(9Z)) => Cytidine monophosphate + PGP(16:1(9Z)/18:1(9Z)); enzyme: CDP-diacylglycerol--glycerol-3-phosphate 3-phosphatidyltransferase, mitochondrial (Pgs1); EC 2.7.8.5
7. Water + PGP(16:1(9Z)/18:1(9Z)) => PG(16:1(9Z)/18:1(9Z)) + Phosphate; enzyme: Phosphatidylglycerophosphatase and protein-tyrosine phosphatase 1 (Ptpmt1)
8. CDP-DG(18:1(9Z)/18:1(9Z)) + PG(16:1(9Z)/18:1(9Z)) => Cytidine monophosphate + CL(16:1(9Z)/18:1(9Z)/18:1(9Z)/18:1(9Z)); enzyme: Cardiolipin synthase (CMP-forming) (Crls1)

Linked pathways
Glycolysis via Dihydroxyacetone phosphate

Proteins
Glycerol-3-phosphate acyltransferase 1, mitochondrial (Gpam, Q61586); Phosphatidylglycerophosphatase and protein-tyrosine phosphatase 1 (Ptpmt1, Q66GT5); CDP-diacylglycerol--glycerol-3-phosphate 3-phosphatidyltransferase, mitochondrial (Pgs1, Q8BHF7); Phosphatidate cytidylyltransferase 2 (Cds2, Q99L43); 1-acyl-sn-glycerol-3-phosphate acyltransferase epsilon (Agpat5, Q9D1E8); Cardiolipin synthase (CMP-forming) (Crls1, Q80ZM8); Glycerol-3-phosphate dehydrogenase [NAD(+)], cytoplasmic (Gpd1, P13707)

Metabolites
CDP-DG(16:1(9Z)/18:1(9Z)); CDP-DG(18:1(9Z)/18:1(9Z)); CL(16:1(9Z)/18:1(9Z)/18:1(9Z)/18:1(9Z)); Coenzyme A; Cytidine monophosphate; Cytidine triphosphate; Dihydroxyacetone phosphate; Glycerol 3-phosphate; Hydrogen Ion; LPA(16:1(9Z)/0:0); NAD; NADH; Oleoyl-CoA; PA(16:1(9Z)/18:1(9Z)); PG(16:1(9Z)/18:1(9Z)); PGP(16:1(9Z)/18:1(9Z)); Palmitoleyl-CoA; Phosphate; Pyrophosphate; Water

Description
Cardiolipin (CL) is an important component of the inner mitochondrial membrane where it constitutes about 20% of the total lipid composition. It is essential for the optimal function of numerous enzymes that are involved in mitochondrial energy metabolism (Wikipedia). Cardiolipin biosynthesis occurs mainly in the mitochondria, but there also exists an alternative synthesis route for CDP-diacylglycerol that takes place in the endoplasmic reticulum. This second route may supplement this pathway. All membrane-localized enzymes are coloured dark green in the image. First, dihydroxyacetone phosphate (or glycerone phosphate) from glycolysis is used by the cytosolic enzyme glycerol-3-phosphate dehydrogenase [NAD(+)] to synthesize sn-glycerol 3-phosphate. Second, the mitochondrial outer membrane enzyme glycerol-3-phosphate acyltransferase esterifies an acyl-group to the sn-1 position of sn-glycerol 3-phosphate to form 1-acyl-sn-glycerol 3-phosphate (lysophosphatidic acid or LPA). Third, the enzyme 1-acyl-sn-glycerol-3-phosphate acyltransferase converts LPA into phosphatidic acid (PA or 1,2-diacyl-sn-glycerol 3-phosphate) by esterifying an acyl-group to the sn-2 position of the glycerol backbone. PA is then transferred to the inner mitochondrial membrane to continue cardiolipin synthesis. Fourth, magnesium-dependent phosphatidate cytidylyltransferase catalyzes the conversion of PA into CDP-diacylglycerol. Fifth, CDP-diacylglycerol--glycerol-3-phosphate 3-phosphatidyltransferase synthesizes phosphatidylglycerophosphate (PGP). Sixth, phosphatidylglycerophosphatase and protein-tyrosine phosphatase dephosphorylates PGP to form phosphatidylglycerol (PG). Last, cardiolipin synthase catalyzes the synthesis of cardiolipin by transferring a phosphatidyl group from a second CDP-diacylglycerol to PG. It requires a divalent metal cation cofactor.